preQ0 biosynthesis in Hyphomicrobium nitrativorans
Subsystem of Hyphomicrobium-nitrativorans (paromita98/RECONSTRUCTION-OF-GENOME-SCALE-METABOLIC-MODEL), a genome-scale metabolic model of Hyphomicrobium nitrativorans. It holds 5 reactions and 2 genes.

- H2O + GTP => 2 H+ + Formate + 7,8-Dihydroneopterin 3'-triphosphate in the cytosol. GTP 7,8-8,9-dihydrolase (EC 3.5.4.16), encoded by NC_022997_1_1209602_1210153 or NC_022997_1_1281232_1280696.
- H2O + Formamidopyrimidine nucleoside triphosphate <=> H+ + Formate + 2,5-Diaminopyrimidine nucleoside triphosphate in the cytosol. formamidopyrimidine nucleoside triphosphate amidohydrolase (EC 3.5.4.16), encoded by NC_022997_1_1209602_1210153 or NC_022997_1_1281232_1280696.
- 2,5-Diaminopyrimidine nucleoside triphosphate <=> 2,5-Diamino-6-(5'-triphosphoryl-3',4'-trihydroxy-2'-oxopentyl)- amino-4-oxopyrimidine in the cytosol. 2,5-Diaminopyrimidine nucleoside triphosphate mutase (EC 3.5.4.16), encoded by NC_022997_1_1209602_1210153 or NC_022997_1_1281232_1280696.
- 2,5-Diamino-6-(5'-triphosphoryl-3',4'-trihydroxy-2'-oxopentyl)- amino-4-oxopyrimidine => H2O + 7,8-Dihydroneopterin 3'-triphosphate in the cytosol. 2-Amino-4-hydroxy-6-(erythro-1,2,3-trihydroxypropyl) dihydropteridine triphosphate hydrolase (EC 3.5.4.16), encoded by NC_022997_1_1209602_1210153 or NC_022997_1_1281232_1280696.
- H2O + GTP => H+ + Formamidopyrimidine nucleoside triphosphate in the cytosol. GTP 8,9-hydrolase (EC 3.5.4.16), encoded by NC_022997_1_1209602_1210153 or NC_022997_1_1281232_1280696.

Genes: NC_022997_1_1209602_1210153, NC_022997_1_1281232_1280696